# Pyruvate metabolism - Chlamydia pneumoniae LPCoLN
KEGG pathway clp00620
Organism: Chlamydia pneumoniae LPCoLN (Prokaryotes > Bacteria > Chlamydiota > Chlamydia)
Derived from the reference map by orthology, which does not show that the pathway is active here.
Class: Metabolism > Carbohydrate metabolism

Pyruvate oxidation, pyruvate => acetyl-CoA (module M00307, complete in this genome)
Step 1: Pyruvate + Thiamin diphosphate => 2-(alpha-Hydroxyethyl)thiamine diphosphate. Pyruvate + Thiamin diphosphate <=> 2-(alpha-Hydroxyethyl)thiamine diphosphate + CO2 (R00014, EC 1.2.4.1). Catalysed by pyruvate dehydrogenase E1 component subunit alpha: pdhA (CPK_ORF00812); pyruvate dehydrogenase E1 component subunit beta: pdhB (CPK_ORF00813).
Step 2: 2-(alpha-Hydroxyethyl)thiamine diphosphate + Enzyme N6-(lipoyl)lysine <=> [Dihydrolipoyllysine-residue acetyltransferase] S-acetyldihydrolipoyllysine + Thiamin diphosphate (R03270, EC 1.2.4.1). Catalysed by pyruvate dehydrogenase E1 component subunit alpha: pdhA; pyruvate dehydrogenase E1 component subunit beta: pdhB.
Step 3: [Dihydrolipoyllysine-residue acetyltransferase] S-acetyldihydrolipoyllysine <=> Acetyl-CoA + Enzyme N6-(dihydrolipoyl)lysine. Acetyl-CoA + Enzyme N6-(dihydrolipoyl)lysine <=> CoA + [Dihydrolipoyllysine-residue acetyltransferase] S-acetyldihydrolipoyllysine (R02569, EC 2.3.1.12). Catalysed by pyruvate dehydrogenase E2 component (dihydrolipoyllysine-residue acetyltransferase): pdhC (CPK_ORF00814).
* Alternative to steps 1-3: Pyruvate => Acetyl-CoA. Pyruvate + CoA + NAD+ <=> Acetyl-CoA + CO2 + NADH + H+ (R00209, EC 1.2.1.104). Catalysed by pyruvate dehydrogenase E1 component subunit alpha: pdhA; pyruvate dehydrogenase E1 component subunit beta: pdhB; dihydrolipoyl dehydrogenase: lpdA (CPK_ORF00240); pyruvate dehydrogenase E2 component (dihydrolipoyllysine-residue acetyltransferase): pdhC.
Step 4: Enzyme N6-(dihydrolipoyl)lysine <=> Enzyme N6-(lipoyl)lysine. Enzyme N6-(dihydrolipoyl)lysine + NAD+ <=> Enzyme N6-(lipoyl)lysine + NADH + H+ (R07618, EC 1.8.1.4). Catalysed by dihydrolipoyl dehydrogenase: lpdA.

Further reactions
* Oxaloacetate <=> (S)-Malate. (S)-Malate + NAD+ <=> Oxaloacetate + NADH + H+ (R00342, EC 1.1.1.37). Catalysed by malate dehydrogenase: mdh (CPK_ORF00455).
* Phosphoenolpyruvate => Pyruvate. ATP + Pyruvate <=> ADP + Phosphoenolpyruvate (R00200, EC 2.7.1.40). Catalysed by pyruvate kinase: pyk (CPK_ORF00607).
* Acetyl-CoA => Malonyl-CoA. ATP + Acetyl-CoA + HCO3- <=> ADP + Orthophosphate + Malonyl-CoA (R00742, EC 6.4.1.2). Catalysed by acetyl-CoA carboxylase, biotin carboxylase subunit: accC (CPK_ORF00688); acetyl-CoA carboxylase carboxyl transferase subunit alpha: accA (CPK_ORF00923); acetyl-CoA carboxylase carboxyl transferase subunit beta: accD (CPK_ORF00562); acetyl-CoA carboxylase biotin carboxyl carrier protein: accB (CPK_ORF00689).
* Phosphoenolpyruvate => Pyruvate. Nucleoside triphosphate + Pyruvate <=> NDP + Phosphoenolpyruvate (R02320, EC 2.7.1.40). Catalysed by pyruvate kinase: pyk.
* Oxaloacetate <=> Phosphoenolpyruvate. GTP + Oxaloacetate <=> GDP + Phosphoenolpyruvate + CO2 (R00431, EC 4.1.1.32). Catalysed by phosphoenolpyruvate carboxykinase (GTP): CPK_ORF00257.
* Oxaloacetate <=> Phosphoenolpyruvate. ITP + Oxaloacetate <=> IDP + Phosphoenolpyruvate + CO2 (R00726, EC 4.1.1.32). Catalysed by phosphoenolpyruvate carboxykinase (GTP): CPK_ORF00257.
* (S)-Malate <=> Fumarate. (S)-Malate <=> Fumarate + H2O (R01082, EC 4.2.1.2). Catalysed by fumarate hydratase, class II: fumC (CPK_ORF00439).

Compounds on the reference map, across all species
Pyruvate; Acetyl-CoA; Acetate; Oxaloacetate; Succinate; Formate; Thiamin diphosphate; Phosphoenolpyruvate; Malonyl-CoA; Acetaldehyde; Fumarate; (S)-Malate; (S)-Lactate; Acetyl phosphate; (R)-Lactate; Acetoacetyl-CoA; (S)-Lactaldehyde; Ethanol; Methylglyoxal; (R)-Lactaldehyde; (R)-2-Hydroxybutane-1,2,4-tricarboxylate; (R)-2-Ethylmalate; alpha-Isopropylmalate; Acetylenedicarboxylate; (R)-S-Lactoylglutathione; 2-Hydroxyethylenedicarboxylate; 2-(alpha-Hydroxyethyl)thiamine diphosphate; Acetyl adenylate; 2-Propylmalate; Enzyme N6-(lipoyl)lysine; Enzyme N6-(dihydrolipoyl)lysine; [Dihydrolipoyllysine-residue acetyltransferase] S-acetyldihydrolipoyllysine

Modules complete in this genome
* Pyruvate oxidation, pyruvate => acetyl-CoA (M00307)

Related pathways
* Glycolysis / Gluconeogenesis; Citrate cycle (TCA cycle); Fatty acid biosynthesis; Alanine, aspartate and glutamate metabolism; Glycine, serine and threonine metabolism; Valine, leucine and isoleucine biosynthesis; Lysine biosynthesis; Glyoxylate and dicarboxylate metabolism; Propanoate metabolism; Nicotinate and nicotinamide metabolism
